AGORA2 Bifidobacterium breve JCM 7019: Purine synthesis
Organism: Bifidobacterium breve JCM 7019
11 reactions and 10 genes.

- N6-(1,2-Dicarboxyethyl)-AMP <=> AMP + Fumarate in the cytosol. adenylsuccinate lyase (EC 4.3.2.2), encoded by B7019_RS07460. Rhea 16856; KEGG R01083; MetaNetX MNXR95493.
- (S)-2-[5-Amino-1-(5-phospho-D-ribosyl)imidazole-4-carboxamido]succinate <=> 5-Amino-1-(5-Phospho-D-ribosyl)imidazole-4-carboxamide + Fumarate in the cytosol. adenylosuccinate lyase (EC 4.3.2.2), encoded by B7019_RS07460. MetaNetX MNXR95494.
- 10-Formyltetrahydrofolate + 5-Amino-1-(5-Phospho-D-ribosyl)imidazole-4-carboxamide <=> 5-Formamido-1-(5-phospho-D-ribosyl)imidazole-4-carboxamide + 5,6,7,8-Tetrahydrofolate in the cytosol. Phosphoribosylaminoimidazolecarboxamide Formyltransferase (EC 2.1.2.3), encoded by B7019_RS05515 and B7019_RS05515. Rhea 22195; KEGG R04560; MetaNetX MNXR95639.
- Water + IMP <=> 5-Formamido-1-(5-phospho-D-ribosyl)imidazole-4-carboxamide in the cytosol. IMP Cyclohydrolase (EC 2.1.2.3, 3.5.4.10), encoded by B7019_RS05515 and B7019_RS05515. Rhea 18448; KEGG R01127; MetaNetX MNXR100783.
- L-glutamine + Water + 5-Phospho-alpha-D-ribose 1-diphosphate => L-glutamate + Diphosphate + 5-Phospho-beta-D-ribosylamine in the cytosol. Glutamine Phosphoribosyldiphosphate Amidotransferase (EC 2.4.2.14), encoded by B7019_RS02700. Rhea 14908; KEGG R01072; MetaNetX MNXR100287.
- ATP + Glycine + 5-Phospho-beta-D-ribosylamine => ADP + N1-(5-Phospho-D-ribosyl)glycinamide + proton + hydrogenphosphate in the cytosol. phosphoribosylglycinamide synthetase (EC 6.3.4.13), encoded by B7019_RS02690. MetaNetX MNXR69784.
- ATP + Formate + N1-(5-Phospho-D-ribosyl)glycinamide => ADP + N2-Formyl-N1-(5-phospho-D-ribosyl)glycinamide + proton + hydrogenphosphate in the cytosol. GAR transformylase-T (EC 2.1.2.-), encoded by B7019_RS02790. MetaNetX MNXR2552.
- ATP + N2-Formyl-N1-(5-phospho-D-ribosyl)glycinamide + L-glutamine + Water => ADP + 2-(Formamido)-N1-(5-phospho-D-ribosyl)acetamidine + L-glutamate + proton + hydrogenphosphate in the cytosol. Phosphoribosylformylglycinamidine Synthase (EC 6.3.5.3), encoded by B7019_RS02780 and unknown gene and B7019_RS02780. MetaNetX MNXR103165.
- ATP + 2-(Formamido)-N1-(5-phospho-D-ribosyl)acetamidine => ADP + 5-amino-1-(5-phospho-D-ribosyl)imidazole + 2 proton + hydrogenphosphate in the cytosol. phosphoribosylaminoimidazole synthase (EC 6.3.3.1), encoded by B7019_RS02695. MetaNetX MNXR103157.
- 5-amino-1-(5-phospho-D-ribosyl)imidazole + ATP + Bicarbonate => 5-amino-1-(5-phospho-D-ribosyl)imidazole-4-carboxylate + ADP + proton + hydrogenphosphate in the cytosol. Phosphoribosylaminoimidazole carboxylase (EC 4.1.1.21), encoded by B7019_RS02655 and B7019_RS02660. MetaNetX MNXR79878.
- 5-amino-1-(5-phospho-D-ribosyl)imidazole-4-carboxylate + L-aspartate + ATP => (S)-2-[5-Amino-1-(5-phospho-D-ribosyl)imidazole-4-carboxamido]succinate + ADP + proton + hydrogenphosphate in the cytosol. phosphoribosylaminoimidazolesuccinocarboxamide synthase (EC 6.3.2.6), encoded by B7019_RS02785. MetaNetX MNXR103158.

Genes: B7019_RS07460, B7019_RS05515, B7019_RS02655, B7019_RS02660, B7019_RS02790, B7019_RS02700, B7019_RS02690, B7019_RS02695, B7019_RS02785, B7019_RS02780